Organism: Homo sapiens
Category: Metabolic

## Steps
1. NADH + Dihydroxyacetone phosphate + Hydrogen Ion => NAD + Glycerol 3-phosphate; catalyst: Glycerol-3-phosphate dehydrogenase [NAD(+)], cytoplasmic (GPD1)
2. Docosanoyl-CoA + Glycerol 3-phosphate => Coenzyme A + LPA(22:0/0:0); catalyst: Glycerol-3-phosphate acyltransferase 1, mitochondrial (GPAM)
3. Anteisotridecanoyl-CoA + LPA(22:0/0:0) => Coenzyme A + PA(22:0/a-13:0); catalyst: 1-acyl-sn-glycerol-3-phosphate acyltransferase alpha (AGPAT1)
4. PA(22:0/a-13:0) + Water => Phosphate + DG(22:0/a-13:0/0:0); catalyst: Phosphatidate phosphatase LPIN1 (LPIN1)
5. Isotetradecanoyl-CoA + DG(22:0/a-13:0/0:0) => Coenzyme A + TG(22:0/a-13:0/i-14:0); catalyst: Diacylglycerol O-acyltransferase 1 (DGAT1)

## Linked pathways
Glycolysis via Dihydroxyacetone phosphate

## Proteins
Glycerol-3-phosphate acyltransferase 1, mitochondrial (GPAM, Q9HCL2); Glycerol-3-phosphate dehydrogenase [NAD(+)], cytoplasmic (GPD1, P21695); 1-acyl-sn-glycerol-3-phosphate acyltransferase alpha (AGPAT1, Q99943); Diacylglycerol O-acyltransferase 1 (DGAT1, O75907); Phosphatidate phosphatase LPIN1 (LPIN1, Q14693)

## Metabolites
Anteisotridecanoyl-CoA; Coenzyme A; DG(22:0/a-13:0/0:0); Dihydroxyacetone phosphate; Docosanoyl-CoA; Glycerol 3-phosphate; Hydrogen Ion; Isotetradecanoyl-CoA; LPA(22:0/0:0); NAD; NADH; PA(22:0/a-13:0); Phosphate; TG(22:0/a-13:0/i-14:0); Water

## Description
A triglyceride (TG, triacylglycerol, TAG, or triacylglyceride) is an ester derived from glycerol and three fatty acids. Triglycerides are the main constituents of body fat in humans and other animals, as well as vegetable fat. They are also present in the blood to enable the bidirectional transference of adipose fat and blood glucose from the liver, and are a major component of human skin oils. (Wikipedia) De novo biosynthesis of triglycerides is also known as the phosphatidic acid pathway, and it is mainly associated with the liver and adipose tissue. All membrane-localized enzymes are coloured dark green in the image. First, dihydroxyacetone phosphate (or glycerone phosphate) from glycolysis is used by the cytosolic enzyme glycerol-3-phosphate dehydrogenase [NAD(+)] to synthesize sn-glycerol 3-phosphate. Second, the mitochondrial outer membrane enzyme glycerol-3-phosphate acyltransferase esterifies an acyl-group to the sn-1 position of sn-glycerol 3-phosphate to form 1-acyl-sn-glycerol 3-phosphate (lysophosphatidic acid or LPA). The next three steps are localized to the endoplasmic reticulum membrane. The enzyme 1-acyl-sn-glycerol-3-phosphate acyltransferase converts LPA into phosphatidic acid (1,2-diacyl-sn-glycerol 3-phosphate) by esterifying an acyl-group to the sn-2 position of the glycerol backbone. Next, magnesium-dependent phosphatidate phosphatase catalyzes the conversion of phosphatidic acid into diacylglycerol. Last, the enzyme diacylglycerol O-acyltransferase synthesizes triacylglycerol from diacylglycerol and a fatty acyl-CoA.

## References
PMID 18238778, PMID 21873652, PMID 16214399, PMID 8944226, PMID 24549054, PMID 7772607, PMID 14702039, PMID 17974005

Pathway: De Novo Triacylglycerol Biosynthesis TG(22:0/a-13:0/i-14:0) (SMP0036353, PW037255)